Purine metabolism in Staphylococcus warneri
Subsystem of Staphylococcus_warneri (RamanLab/Metabolic-Modelling-of-the-ISS-Microbiome), a genome-scale metabolic model of Staphylococcus warneri. It holds 49 reactions and 42 genes.
The model file names no subsystems; reactions are grouped by the subsystem or pathway that their identifiers have in BiGG, VMH, KEGG or MetaCyc, so a group may be only a fragment of its pathway.

1. inosine:phosphate alpha-D-ribosyltransferase, EC 2.4.2.1, 2.4.2.15
   Phosphate + Inosine ⇌ HYXN + Ribose 1-phosphate  (cytosol)
   Genes: deoD [D3P10_RS03885]

2. IMP:diphosphate phospho-D-ribosyltransferase, EC 2.4.2.8
   PRPP + HYXN → PPi + H+ + IMP  (cytosol)
   Genes: hpt [D3P10_RS11510]

3. IMP:L-aspartate ligase (GDP-forming), EC 6.3.4.4
   GTP + L-Aspartate + IMP → Phosphate + GDP + 2 H+ + Adenylosuccinate  (cytosol)
   Genes: D3P10_RS00225

4. N6-(1,2-dicarboxyethyl)AMP AMP-lyase (fumarate-forming), EC 4.3.2.2
   Adenylosuccinate ⇌ AMP + Fumarate  (cytosol)
   Genes: purB [D3P10_RS04580]

5. 1-(5'-Phosphoribosyl)-5-amino-4-(N-succinocarboxamide)-imidazole AMP-lyase, EC 4.3.2.2
   SAICAR ⇌ H+ + Fumarate + AICAR  (cytosol)
   Genes: purB [D3P10_RS04580]

6. 10-Formyltetrahydrofolate:5'-phosphoribosyl-5-amino-4-imidazolecarboxamide formyltransferase, EC 2.1.2.3
   10-Formyltetrahydrofolate + AICAR ⇌ Tetrahydrofolate + FAICAR  (cytosol)
   Genes: purH [D3P10_RS09115]

7. 10-Formyltetrahydrofolate:5'-phosphoribosylglycinamide formyltransferase, EC 2.1.2.2
   10-Formyltetrahydrofolate + GAR ⇌ H+ + Tetrahydrofolate + N-Formyl-GAR  (cytosol)
   Genes: purN [D3P10_RS09120]

8. 5'-Phosphoribosylformylglycinamide:L-glutamine amido-ligase (ADP-forming), EC 6.3.5.3
   H2O + ATP + L-Glutamine + N-Formyl-GAR → ADP + Phosphate + L-Glutamate + H+ + 5'-Phosphoribosylformylglycinamidine  (cytosol)
   Genes: purS [D3P10_RS09145] and purL [D3P10_RS09135] and purQ [D3P10_RS09140]

9. 2-(Formamido)-N1-(5-phosphoribosyl)acetamidine cyclo-ligase (ADP-forming), EC 6.3.3.1
   ATP + 5'-Phosphoribosylformylglycinamidine ⇌ ADP + Phosphate + H+ + AIR  (cytosol)
   Genes: purM [D3P10_RS09125]

10. IMP 1,2-hydrolase (decyclizing), EC 3.5.4.10, 2.1.2.3
   H2O + IMP ⇌ FAICAR  (cytosol)
   Genes: purH [D3P10_RS09115]

11. IMP:NAD+ oxidoreductase, EC 1.1.1.205
   H2O + NAD + IMP ⇌ NADH + H+ + XMP  (cytosol)
   Genes: guaB [D3P10_RS11910]

12. Deoxyinosine:orthophosphate ribosyltransferase, EC 2.4.2.4, 2.4.2.1
   Phosphate + Deoxyinosine ⇌ HYXN + deoxyribose-1-phosphate  (cytosol)
   Genes: deoD [D3P10_RS03885]

13. Deoxyadenosine:orthophosphate ribosyltransferase, EC 2.4.2.1
   Phosphate + Deoxyadenosine ⇌ Adenine + deoxyribose-1-phosphate  (cytosol)
   Genes: deoD [D3P10_RS03885]

14. AMP:diphosphate phospho-D-ribosyltransferase, EC 2.4.2.7, 2.4.2.8
   PRPP + Adenine → PPi + AMP + H+  (cytosol)
   Genes: D3P10_RS05900

15. Adenosine:phosphate alpha-D-ribosyltransferase, EC 2.4.2.1
   Phosphate + Adenosine ⇌ Adenine + Ribose 1-phosphate  (cytosol)
   Genes: deoD [D3P10_RS03885]

16. guanosine:phosphate alpha-D-ribosyltransferase, EC 2.4.2.1, 2.4.2.15
   Phosphate + Guanosine ⇌ Guanine + Ribose 1-phosphate  (cytosol)
   Genes: deoD [D3P10_RS03885]

17. GMP:diphosphate 5-phospho-alpha-D-ribosyltransferase, EC 2.4.2.7, 2.4.2.22, 2.4.2.8
   PRPP + Guanine → PPi + H+ + GMP  (cytosol)
   Genes: hpt [D3P10_RS11510]

18. inosine-5'-phosphate:NADP+ oxidoreductase (aminating), EC 1.6.6.8, 1.7.1.7
   NADPH + 2 H+ + GMP → NADP + NH3 + IMP  (cytosol)
   Genes: guaC [D3P10_RS07280]

19. ATP:GMP phosphotransferase, EC 2.7.4.8
   ATP + H+ + GMP ⇌ ADP + GDP  (cytosol)
   Genes: gmk [D3P10_RS07885]

20. Deoxyguanosine:orthophosphate ribosyltransferase, EC 2.4.2.4, 2.4.2.1
   Phosphate + Deoxyguanosine ⇌ Guanine + deoxyribose-1-phosphate  (cytosol)
   Genes: deoD [D3P10_RS03885]

21. Xanthosine:orthophosphate ribosyltransferase, EC 2.4.2.1, 2.4.2.-
   Phosphate + Xanthosine ⇌ XAN + Ribose 1-phosphate  (cytosol)
   Genes: deoD [D3P10_RS03885]

22. XMP:pyrophosphate phosphoribosyltransferase, EC 2.4.2.22, 2.4.2.8
   PRPP + XAN → PPi + H+ + XMP  (cytosol)
   Genes: hpt [D3P10_RS11510] or xpt [D3P10_RS11920]

23. ATP:adenylylsulfate 3'-phosphotransferase, EC 2.7.1.25
   ATP + APS ⇌ ADP + 3-phosphoadenylylsulfate + H+  (cytosol)
   Genes: cysC [D3P10_RS01390]

24. guanosine-3',5'-bis(diphosphate) 3'-diphosphohydrolase, EC 3.1.7.2
   H2O + Guanosine 3',5'-bis(diphosphate) → PPi + GDP  (cytosol)
   Genes: D3P10_RS05905

25. ATP:AMP phosphotransferase, EC 2.7.4.3
   ATP + AMP + H+ ⇌ 2 ADP  (cytosol)
   Genes: D3P10_RS03505

26. 2'-Deoxyguanosine 5'-triphosphate:oxydized-thioredoxin 2'-oxidoreductase, EC 1.17.4.2
   GTP + trdrd → H2O + dGTP + trdox  (cytosol)
   Genes: nrdD [D3P10_RS01405]

27. ATP:dGDP phosphotransferase, EC 2.7.4.6
   ATP + dGDP ⇌ ADP + dGTP  (cytosol)
   Genes: ndk [D3P10_RS06665]

28. rxn04457
   5-Hydroxy-2-oxo-4-ureido-2,5-dihydro-1H-imidazole-5-carboxylate → CO2 + (R)-Allantoin  (cytosol)

29. ATP:deoxyguanosine 5'-phosphotransferase, EC 2.7.1.113
   ATP + Deoxyguanosine ⇌ ADP + H+ + dGMP  (cytosol)
   Genes: D3P10_RS11155 and D3P10_RS11150

30. ATP:(d)GMP phosphotransferase, EC 2.7.4.12, 2.7.4.8
   ATP + H+ + dGMP ⇌ ADP + dGDP  (cytosol)
   Genes: gmk [D3P10_RS07885]

31. 5-phosphoribosylamine:diphosphate phospho-alpha-D-ribosyltransferase (glutamate-amidating), EC 2.4.2.14
   H2O + L-Glutamine + PRPP → PPi + L-Glutamate + H+ + 5-Phosphoribosylamine  (cytosol)
   Genes: purF [D3P10_RS09130]

32. 5-Phospho-D-ribosylamine:glycine ligase (ADP-forming), EC 6.3.4.13
   ATP + Glycine + 5-Phosphoribosylamine → ADP + Phosphate + H+ + GAR  (cytosol)
   Genes: purD [D3P10_RS09110]

33. ATP:GDP phosphotransferase, EC 2.7.4.6
   ATP + GDP ⇌ ADP + GTP  (cytosol)
   Genes: ndk [D3P10_RS06665]

34. 1-(5-Phosphoribosyl)-5-amino-4-carboxyimidazole:L-aspartate ligase (ADP-forming), EC 6.3.2.6
   ATP + L-Aspartate + 5'-Phosphoribosyl-4-carboxy-5-aminoimidazole → ADP + Phosphate + H+ + SAICAR  (cytosol)
   Genes: purC [D3P10_RS09150]

35. ATP:IDP phosphotransferase, EC 2.7.4.6
   ATP + IDP ⇌ ADP + ITP  (cytosol)
   Genes: ndk [D3P10_RS06665]

36. ADPribose ribophosphohydrolase, EC 3.6.1.53, 3.6.1.13, 3.6.1.21, 3.6.1.-
   H2O + ADPribose → AMP + 2 H+ + ribose-5-phosphate  (cytosol)
   Genes: D3P10_RS06545

37. ATP:deoxyadenosine 5'-phosphotransferase, EC 2.7.1.76
   ATP + Deoxyadenosine ⇌ ADP + H+ + dAMP  (cytosol)
   Genes: D3P10_RS11155 and D3P10_RS11150

38. ATP:dAMP phosphotransferase, EC 2.7.4.11, 2.7.4.3
   ATP + H+ + dAMP ⇌ ADP + dADP  (cytosol)
   Genes: D3P10_RS03505

39. ATP:dADP phosphotransferase, EC 2.7.4.6
   ATP + dADP ⇌ ADP + dATP  (cytosol)
   Genes: ndk [D3P10_RS06665]

40. 2'-Deoxyadenosine 5'-diphosphate:oxidized-thioredoxin 2'-oxidoreductase, EC 1.17.4.1
   ADP + trdrd → H2O + dADP + trdox  (cytosol)
   Genes: nrdF [D3P10_RS10315] and nrdE [D3P10_RS10320] and nrdI [D3P10_RS10325]

41. ATP:GTP 3'-diphosphotransferase, EC 2.7.6.5
   ATP + GTP ⇌ AMP + 2 H+ + Guanosine 5'-triphosphate,3'-diphosphate  (cytosol)
   Genes: D3P10_RS05905 or (D3P10_RS02090 and yjbM [D3P10_RS09410])

42. ATP diphosphate-lyase (cyclizing; 3',5'-cyclic-AMP-forming), EC 4.6.1.1
   ATP → PPi + H+ + cAMP  (cytosol)
   Genes: D3P10_RS09420 or D3P10_RS09420

43. Urea amidohydrolase, EC 3.5.1.5
   H2O + 2 H+ + Urea → CO2 + 2 NH3  (cytosol)
   Genes: (D3P10_RS03200 and ureC [D3P10_RS03190] and D3P10_RS03195) or (ureE [D3P10_RS03185] and D3P10_RS03170 and D3P10_RS03180 and ureG [D3P10_RS03175])

44. 2',3'-Cyclic AMP 3'-nucleotidohydrolase, EC 3.1.4.16
   H2O + 2',3'-Cyclic AMP → H+ + 3'-AMP  (cytosol)
   Genes: D3P10_RS09320 and D3P10_RS01120

45. 2',3'-Cyclic GMP 3'-nucleotidohydrolase, EC 3.1.4.16
   H2O + 2',3'-Cyclic GMP → H+ + Gp  (cytosol)
   Genes: D3P10_RS09320 and D3P10_RS01120

46. 2'-Deoxyguanosine 5'-diphosphate:oxidized-thioredoxin 2'-oxidoreductase, EC 1.17.4.1
   GDP + trdrd → H2O + dGDP + trdox  (cytosol)
   Genes: nrdF [D3P10_RS10315] and nrdE [D3P10_RS10320] and nrdI [D3P10_RS10325]

47. ATP:carbamate phosphotransferase, EC 2.7.2.2
   ATP + CO2 + NH3 ⇌ ADP + 2 H+ + Carbamoylphosphate  (cytosol)
   Genes: arcC [D3P10_RS00700]

48. 2'-Deoxyadenosine 5'-triphosphate:oxydized-thioredoxin 2'-oxidoreductase, EC 1.17.4.2
   ATP + trdrd → H2O + dATP + trdox  (cytosol)
   Genes: nrdD [D3P10_RS01405]

49. 3'-phosphoadenylyl-sulfate sulfohydrolase, EC 3.6.1.9, 3.6.2.2
   Sulfate + 2 H+ + Adenosine 3-5-bisphosphate → 3-phosphoadenylylsulfate + H2O  (cytosol)

Genes: hpt, deoD, purB, cysC, D3P10_RS05905, guaC, D3P10_RS03505, nrdD, D3P10_RS11155, D3P10_RS11150, D3P10_RS05900, purF, ndk, D3P10_RS00225, gmk, purC, xpt, purH, D3P10_RS06545, purD, nrdF, nrdE, nrdI, D3P10_RS02090, yjbM, D3P10_RS09420, D3P10_RS03200, ureC, D3P10_RS03195, ureE, D3P10_RS03170, D3P10_RS03180, ureG, purM, D3P10_RS09320, D3P10_RS01120, guaB, purS, purL, purQ, arcC, purN